GCF_964242455.1 (pascalaldo/bigg_models_data): Membrane Lipid Metabolism
Organism: an organism or community that the file does not name
5 reactions and 11 genes.
The model file names no subsystems; reactions are grouped by the subsystem or pathway that their identifiers have in BiGG, VMH, KEGG or MetaCyc, so a group may be only a fragment of its pathway.

- 2 Acetyl-CoA <=> Acetoacetyl-CoA + CoA in the cytosol. Acetyl-CoA C-acetyltransferase (EC 2.3.1.9), encoded by CLOINNGCF_964242455_13455 or CLOINNGCF_964242455_13460.
- Acetyl-CoA + ATP + Bicarbonate => ADP + H+ + Malonyl CoA + Phosphate in the cytosol. Acetyl-CoA carboxylase (EC 6.4.1.2), encoded by CLOINNGCF_964242455_07780 or (CLOINNGCF_964242455_07765 and CLOINNGCF_964242455_07770) or (CLOINNGCF_964242455_07765 and CLOINNGCF_964242455_07775) or (CLOINNGCF_964242455_07765 and CLOINNGCF_964242455_07780) or (CLOINNGCF_964242455_07770 and CLOINNGCF_964242455_07775) or (CLOINNGCF_964242455_07775 and CLOINNGCF_964242455_07780) or (CLOINNGCF_964242455_07770 and CLOINNGCF_964242455_07775 and CLOINNGCF_964242455_15760) or (CLOINNGCF_964242455_07765 and CLOINNGCF_964242455_07770 and CLOINNGCF_964242455_07775 and CLOINNGCF_964242455_07780) or (CLOINNGCF_964242455_07765 and CLOINNGCF_964242455_07770 and CLOINNGCF_964242455_07775 and CLOINNGCF_964242455_15760).
- (S)-3-Hydroxybutanoyl-CoA + NAD+ => Acetoacetyl-CoA + H+ + NADH in the cytosol. 3-hydroxyacyl-CoA dehydrogenase (acetoacetyl-CoA) (EC 1.1.1.35), encoded by CLOINNGCF_964242455_13435.
- Butanoyl-CoA + FAD => Crotonoyl-CoA + FADH2 in the cytosol. Acyl-CoA dehydrogenase (butanoyl-CoA) (EC 1.3.3.6, 1.3.8.1, 1.3.8.7, 1.3.99.-, 1.3.99.3), no gene assigned.
- Crotonoyl-CoA + FADH2 => Butanoyl-CoA + FAD in the cytosol. Acyl-CoA dehydrogenase (butanoyl-CoA), encoded by CLOINNGCF_964242455_13440 or CLOINNGCF_964242455_13445 or CLOINNGCF_964242455_13450.